Butanoate metabolism - Paenibacillus sp. RUD330
KEGG pathway prud00650
Organism: Paenibacillus sp. RUD330 (Prokaryotes > Bacteria > Bacilli > Paenibacillus)
Genes are placed on KEGG's reference pathway by orthology. The organism may not use every step.
Only part of this genome's gene assignments is listed here.
Class: Metabolism > Carbohydrate metabolism

## Reactions
- Succinate <=> Fumarate. Quinone + Succinate <=> Hydroquinone + Fumarate (R02164, EC 1.3.5.1). Catalysed by succinate dehydrogenase flavoprotein subunit: sdhA (CIC07_11060); succinate dehydrogenase iron-sulfur subunit: sdhB (CIC07_11055).
- Pyruvate => (S)-2-Acetolactate. (S)-2-Acetolactate + CO2 <=> 2 Pyruvate (R00226, EC 2.2.1.6). Catalysed by acetolactate synthase I/II/III large subunit: ilvB (CIC07_24270); acetolactate synthase I/III small subunit: ilvN (CIC07_24275).
